Sulfolipid biosynthesis in an organism or community that the file does not name
Subsystem of iDT1294 (zoey-rw/soil_microbe_GEMs), a genome-scale metabolic model of an organism or community that the file does not name. It holds 3 reactions and 9 genes.

- H+ + Sulfite + UDPglucose => UDP-6-sulfoquinovose + H2O in the unknown. UDP-6-sulfo-6-deoxyglucose sulfohydrolase (EC 3.13.1.1), no gene assigned.
- UDP-6-sulfoquinovose + 1,2-Diacyl-sn-glycerol (dihexadecanoyl, n-C16:0) => UDP + H+ + Sulfoquinovosyldiacylglycerol (n-C16 0) in the unknown. Sulfoquinovosyldiacylglycerol synthase(16:0/16:0), encoded by RPE_RS04030 or RPE_RS04050 or RPE_RS04070 or RPE_RS05550 or RPE_RS05810 or RPE_RS07365 or RPE_RS17240 or RPE_RS17570 or RPE_RS25155.
- UDP-6-sulfoquinovose + 1,2-Diacyl-sn-glycerol(16:1(9Z)/16:0) => UDP + H+ + Sulfoquinovosyl diacylglycerol(16:1(9Z)/16:0) in the unknown. Sulfoquinovosyldiacylglycerol synthase(16:1(9Z)/16:0), encoded by RPE_RS04030 or RPE_RS04050 or RPE_RS04070 or RPE_RS05550 or RPE_RS05810 or RPE_RS07365 or RPE_RS17240 or RPE_RS17570 or RPE_RS25155.